One subsystem of workspaceFinalTests12thSep (franciscozorrilla/Chalmers-iGEM2018), a genome-scale metabolic model of an organism or community that the file does not name: 92 reactions and 25 genes.

reaction | equation | compartment | EC | gene rule | PMID
acetyl-CoA C-acyltransferase (octanoyl-CoA) | 3-oxodecanoyl-CoA + CoA => acetyl-CoA + octanoyl-CoA | system | 2.3.1.16 | KQC43355.1 | -
acetyl-CoA C-acetyltransferase | 2 acetyl-CoA => acetoacetyl-CoA + CoA | system | 2.3.1.9 | KQC40596.1 | -
acetyl-CoA C-acyltransferase (acetyl-CoA) | acetoacetyl-CoA + CoA => 2 acetyl-CoA | system | 2.3.1.16 | KQC43355.1 | -
acetyl-Coa carboxylase | acetyl-CoA + ATP + bicarbonate => ADP + H+ + malonyl-CoA + phosphate | system | 6.3.4.14, 6.4.1.2 | (KQC45092.1 and KQC41338.1) or KQC41338.1 or KQC41957.1 | -
malonyl-CoA-ACP transacylase | malonyl-CoA + ACP1 <=> carboxyacetyl-ACP + CoA | system | 2.3.1.39 | KQC42800.1 and KQC40945.1 | -
B-ketoacyl-ACP synthase (acetoacetyl-ACP) | acetyl-ACP + carboxyacetyl-ACP + H+ => CO2 + ACP1 + acetoacetyl-ACP | system | 2.3.1.41 | KQC44375.1 and KQC42800.1 | -
3-oxoacyl-ACP reductase (3-hydroxybutanoyl-ACP) | H+ + NADPH + acetoacetyl-ACP => NADP(+) + 3-hydroxybutanoyl-ACP | system | 1.1.1.100 | KQC42680.1 | -
B-ketoacyl-ACP synthase (3-oxo-hexanoyl-ACP) | carboxyacetyl-ACP + H+ + butanoyl-ACP => CO2 + ACP1 + 3-oxo-hexanoyl-ACP | system | 2.3.1.41 | KQC44375.1 and KQC42800.1 | -
3-oxoacyl-ACP reductase (3-hydroxyhexanoyl-ACP) | H+ + NADPH + 3-oxo-hexanoyl-ACP => NADP(+) + 3-hydroxyhexanoyl-ACP | system | 1.1.1.100 | KQC42680.1 | -
B-ketoacyl-ACP synthase (3-oxo-octanoyl-ACP) | carboxyacetyl-ACP + H+ + hexanoyl-ACP => CO2 + ACP1 + 3-oxo-octanoyl-ACP | system | 2.3.1.41 | KQC44375.1 and KQC42800.1 | -
3-oxoacyl-ACP reductase (3-hydroxyoctanoyl-ACP) | H+ + NADPH + 3-oxo-octanoyl-ACP => NADP(+) + 3-hydroxyoctanoyl-ACP | system | 1.1.1.100 | KQC42680.1 | -
fatty-acyl-CoA synthase (n-C16:0CoA) | acetyl-CoA + 21 H+ + 7 malonyl-CoA + 14 NADPH => 7 CO2 + 7 CoA + 7 H2O + 14 NADP(+) + palmitoyl-CoA | system | 2.3.1.86 | KQC42790.1 and KQC40410.1 | -
acyl-CoA oxidase (hexadecanoyl-CoA) | oxygen + palmitoyl-CoA => hexadec-2-enoyl-CoA + hydrogen peroxide | system | 1.3.3.6 | KQC44054.1 | -
fatty-acid--CoA ligase (hexadecanoate) | ATP + CoA + palmitate <=> AMP + diphosphate + palmitoyl-CoA | system | 6.2.1.3 | KQC40859.1 or KQC41996.1 or KQC43218.1 or KQC44326.1 | -
elongase II (3-oxooctadecanoyl-CoA) | H+ + malonyl-CoA + palmitoyl-CoA => 3-oxooctadecanoyl-CoA + CO2 + CoA | system | 2.3.1.199 | KQC42449.1 or KQC43145.1 or KQC45241.1 | -
acetyl-CoA C-acyltransferase (palmitoyl-CoA) | 3-oxooctadecanoyl-CoA + CoA => acetyl-CoA + palmitoyl-CoA | system | 2.3.1.16 | KQC43355.1 | -
fatty-acyl-CoA synthase (n-C18:0CoA) | acetyl-CoA + 24 H+ + 8 malonyl-CoA + 16 NADPH => 8 CO2 + 8 CoA + 8 H2O + 16 NADP(+) + stearoyl-CoA | system | 2.3.1.86 | KQC42790.1 and KQC40410.1 | -
acyl-CoA oxidase (octadecanoyl-CoA) | oxygen + stearoyl-CoA => hydrogen peroxide + trans-octadec-2-enoyl-CoA | system | 1.3.3.6 | KQC44054.1 | -
B-hydroxyacyl-CoA dehydratase (trans-octadec-2-enoyl-CoA) | 3-hydroxyoctadecanoyl-CoA <=> H2O + trans-octadec-2-enoyl-CoA | system | 4.2.1.134 | KQC43059.1 | -
trans-2-enoyl-CoA reductase (n-C18:0CoA) | H+ + NADPH + trans-octadec-2-enoyl-CoA => NADP(+) + stearoyl-CoA | system | 1.3.1.93 | KQC44979.1 | -
elongase II or III (3-oxoicosanoyl-CoA) | H+ + malonyl-CoA + stearoyl-CoA => CO2 + CoA + 3-oxoicosanoyl-CoA | system | 2.3.1.199 | KQC42449.1 or KQC43145.1 or KQC45241.1 | -
B-ketoacyl-CoA reductase (3-hydroxyicosanoyl-CoA) | H+ + NADPH + 3-oxoicosanoyl-CoA => NADP(+) + 3-hydroxyicosanoyl-CoA | system | 1.1.1.330 | KQC45565.1 | -
B-hydroxyacyl-CoA dehydratase (trans-icos-2-enoyl-CoA) | 3-hydroxyicosanoyl-CoA <=> H2O + trans-icos-2-enoyl-CoA | system | 4.2.1.134 | KQC43059.1 | -
trans-2-enoyl-CoA reductase (n-C20:0CoA) | H+ + NADPH + trans-icos-2-enoyl-CoA => NADP(+) + icosanoyl-CoA | system | 1.3.1.93 | KQC44979.1 | -
elongase II or III (3-oxodocosanoyl-CoA) | H+ + malonyl-CoA + icosanoyl-CoA => CO2 + CoA + 3-oxodocosanoyl-CoA | system | 2.3.1.199 | KQC42449.1 or KQC43145.1 or KQC45241.1 | -
B-ketoacyl-CoA reductase (3-hydroxydocosanoyl-CoA) | H+ + NADPH + 3-oxodocosanoyl-CoA => NADP(+) + 3-hydroxydocosanoyl-CoA | system | 1.1.1.330 | KQC45565.1 | -
B-hydroxyacyl-CoA dehydratase (trans-docos-2-enoyl-CoA) | 3-hydroxydocosanoyl-CoA <=> H2O + trans-docos-2-enoyl-CoA | system | 4.2.1.134 | KQC43059.1 | -
trans-2-enoyl-CoA reductase (n-C22:0CoA) | H+ + NADPH + trans-docos-2-enoyl-CoA => NADP(+) + docosanoyl-CoA | system | 1.3.1.93 | KQC44979.1 | -
elongase II or III (3-oxotetracosanoyl-CoA) | H+ + malonyl-CoA + docosanoyl-CoA => CO2 + CoA + 3-oxotetracosanoyl-CoA | system | 2.3.1.199 | KQC42449.1 or KQC43145.1 or KQC45241.1 | -
B-ketoacyl-CoA reductase (3-hydroxytetracosanoyl-CoA) | H+ + NADPH + 3-oxotetracosanoyl-CoA => NADP(+) + 3-hydroxytetracosanoyl-CoA | system | 1.1.1.330 | KQC45565.1 | -
B-hydroxyacyl-CoA dehydratase (trans-tetracos-2-enoyl-CoA) | 3-hydroxytetracosanoyl-CoA <=> H2O + trans-tetracos-2-enoyl-CoA | system | 4.2.1.134 | KQC43059.1 | -
trans-2-enoyl-CoA reductase (n-C24:0CoA) | H+ + NADPH + trans-tetracos-2-enoyl-CoA => NADP(+) + tetracosanoyl-CoA | system | 1.3.1.93 | KQC44979.1 | -
elongase III (3-oxohexacosanoyl-CoA) | H+ + malonyl-CoA + tetracosanoyl-CoA => 3-oxohexacosanoyl-CoA + CO2 + CoA | system | 2.3.1.199 | KQC42449.1 or KQC43145.1 or KQC45241.1 | -
acetyl-CoA C-acyltransferase (tetracosanoyl-CoA) | 3-oxohexacosanoyl-CoA + CoA => acetyl-CoA + tetracosanoyl-CoA | system | 2.3.1.16 | KQC43355.1 | -
fatty-acid--CoA ligase (lignoceric acid), cell envelope | ATP + CoA + lignoceric acid <=> AMP + diphosphate + tetracosanoyl-CoA | system | 6.2.1.3 | KQC40859.1 or KQC41996.1 or KQC43218.1 or KQC45457.1 | -
acyl-CoA oxidase (tetracosanoyl-CoA) | oxygen + tetracosanoyl-CoA => hydrogen peroxide + trans-tetracos-2-enoyl-CoA | system | 1.3.3.6 | KQC44054.1 | -
B-ketoacyl-CoA reductase ((S)-3-hydroxyhexacosanoyl-CoA) | 3-oxohexacosanoyl-CoA + H+ + NADPH => (S)-3-hydroxyhexacosanoyl-CoA + NADP(+) | system | 1.1.1.330 | KQC45565.1 | -
B-hydroxyacyl-CoA dehydratase (trans-hexacos-2-enoyl-CoA) | (S)-3-hydroxyhexacosanoyl-CoA <=> H2O + trans-hexacos-2-enoyl-CoA | system | 4.2.1.134 | KQC43059.1 | -
trans-2-enoyl-CoA reductase (n-C26:0CoA) | H+ + NADPH + trans-hexacos-2-enoyl-CoA => hexacosanoyl-CoA + NADP(+) | system | 1.3.1.93 | KQC44979.1 | -
acyl-CoA oxidase (hexacosanoyl-CoA) | hexacosanoyl-CoA + oxygen => hydrogen peroxide + trans-hexacos-2-enoyl-CoA | system | 1.3.3.6 | KQC44054.1 | -
fatty-acid--CoA ligase (cerotic acid), cell envelope | ATP + cerotic acid + CoA <=> AMP + diphosphate + hexacosanoyl-CoA | system | 6.2.1.3 | KQC40859.1 or KQC41996.1 or KQC43218.1 or KQC45457.1 | -
acetyl-CoA C-acyltransferase (docosanoyl-CoA) | CoA + 3-oxotetracosanoyl-CoA => acetyl-CoA + docosanoyl-CoA | system | 2.3.1.16 | KQC43355.1 | -
fatty-acid--CoA ligase (behenate), cell envelope | ATP + CoA + behenate <=> AMP + diphosphate + docosanoyl-CoA | system | 6.2.1.3 | KQC40859.1 or KQC41996.1 or KQC43218.1 or KQC45457.1 | -
acyl-CoA oxidase (docosanoyl-CoA) | oxygen + docosanoyl-CoA => hydrogen peroxide + trans-docos-2-enoyl-CoA | system | 1.3.3.6 | KQC44054.1 | -
acetyl-CoA C-acyltransferase (icosanoyl-CoA) | CoA + 3-oxodocosanoyl-CoA => acetyl-CoA + icosanoyl-CoA | system | 2.3.1.16 | KQC43355.1 | -
fatty-acid--CoA ligase (arachidate), cell envelope | ATP + CoA + arachidate <=> AMP + diphosphate + icosanoyl-CoA | system | 6.2.1.3 | KQC40859.1 or KQC41996.1 or KQC43218.1 | -
acyl-CoA oxidase (icosanoyl-CoA) | oxygen + icosanoyl-CoA => hydrogen peroxide + trans-icos-2-enoyl-CoA | system | 1.3.3.6 | KQC44054.1 | -
acetyl-CoA C-acyltransferase (stearoyl-CoA) | CoA + 3-oxoicosanoyl-CoA => acetyl-CoA + stearoyl-CoA | system | 2.3.1.16 | KQC43355.1 | -
stearoyl-CoA desaturase (n-C18:0CoA -> n-C18:1CoA), ER membrane | H+ + NADH + oxygen + stearoyl-CoA => 2 H2O + NAD + oleoyl-CoA | system | 1.14.19.1 | KQC43926.1 | -
fatty-acid--CoA ligase (octadecenoate), ER membrane | ATP + CoA + oleate <=> AMP + diphosphate + oleoyl-CoA | system | 6.2.1.3 | KQC40859.1 or KQC41996.1 or KQC43218.1 or KQC44326.1 | -
acyl-CoA oxidase (oleoyl-CoA) | oleoyl-CoA + oxygen => hydrogen peroxide + trans-2,cis-9-octadecadienoyl-CoA | system | 1.3.3.6 | KQC44054.1 | -
fatty-acid--CoA ligase (octadecanoate), ER membrane | ATP + CoA + stearate <=> AMP + diphosphate + stearoyl-CoA | system | 6.2.1.3 | KQC40859.1 or KQC41996.1 or KQC43218.1 or KQC44326.1 | -
palmitoyl-CoA desaturase (n-C16:0CoA -> n-C16:1CoA), ER membrane | H+ + NADH + oxygen + palmitoyl-CoA => 2 H2O + NAD + palmitoleoyl-CoA(4-) | system | 1.14.19.1 | KQC43926.1 | -
fatty-acid--CoA ligase (hexadecenoate), ER membrane | ATP + CoA + palmitoleate <=> AMP + diphosphate + palmitoleoyl-CoA(4-) | system | 6.2.1.3 | KQC40859.1 or KQC41996.1 or KQC43218.1 or KQC44326.1 | -
acyl-CoA oxidase (palmitoleoyl-CoA) | oxygen + palmitoleoyl-CoA(4-) => hydrogen peroxide + trans-2,cis-9-hexadecadienoyl-CoA | system | 1.3.3.6 | KQC44054.1 | -
B-ketoacyl-CoA reductase (3-hydroxyoctadecanoyl-CoA) | 3-oxooctadecanoyl-CoA + H+ + NADPH => 3-hydroxyoctadecanoyl-CoA + NADP(+) | system | 1.1.1.330 | KQC45565.1 | -
elongase I (3-oxotetradecanoyl-CoA) | H+ + lauroyl-CoA + malonyl-CoA => 3-oxotetradecanoyl-CoA + CO2 + CoA | system | 2.3.1.199 | KQC42449.1 or KQC43145.1 or KQC45241.1 | -
acetyl-CoA C-acyltransferase (lauroyl-CoA) | 3-oxotetradecanoyl-CoA + CoA => acetyl-CoA + lauroyl-CoA | system | 2.3.1.16 | KQC43355.1 | -
acyl-CoA oxidase (dodecanoyl-CoA) | lauroyl-CoA + oxygen => hydrogen peroxide + trans-dodec-2-enoyl-CoA | system | 1.3.3.6 | KQC44054.1 | -
fatty-acid--CoA ligase (dodecanoate) | ATP + CoA + laurate <=> AMP + diphosphate + lauroyl-CoA | system | 6.2.1.3 | KQC40859.1 or KQC41996.1 or KQC43218.1 or KQC44326.1 | -
B-ketoacyl-CoA reductase ((S)-3-hydroxytetradecanoyl-CoA) | 3-oxotetradecanoyl-CoA + H+ + NADPH => (S)-3-hydroxytetradecanoyl-CoA + NADP(+) | system | 1.1.1.330 | KQC45565.1 | -
B-hydroxyacyl-CoA dehydratase (trans-tetradec-2-enoyl-CoA) | (S)-3-hydroxytetradecanoyl-CoA <=> H2O + trans-tetradec-2-enoyl-CoA | system | 4.2.1.134 | KQC43059.1 | -
trans-2-enoyl-CoA reductase (n-C14:0CoA) | H+ + NADPH + trans-tetradec-2-enoyl-CoA => myristoyl-CoA + NADP(+) | system | 1.3.1.93 | KQC44979.1 | -
acyl-CoA oxidase (tetradecanoyl-CoA) | myristoyl-CoA + oxygen => hydrogen peroxide + trans-tetradec-2-enoyl-CoA | system | 1.3.3.6 | KQC44054.1 | -
fatty-acid--CoA ligase (tetradecanoate) | ATP + CoA + myristate <=> AMP + diphosphate + myristoyl-CoA | system | 6.2.1.3 | KQC40859.1 or KQC41996.1 or KQC43218.1 or KQC44326.1 | -
elongase I (3-oxopalmitoyl-CoA) | H+ + malonyl-CoA + myristoyl-CoA => 3-oxopalmitoyl-CoA + CO2 + CoA | system | 2.3.1.199 | KQC42449.1 or KQC43145.1 or KQC45241.1 | -
acetyl-CoA C-acyltransferase (myristoyl-CoA) | 3-oxopalmitoyl-CoA + CoA => acetyl-CoA + myristoyl-CoA | system | 2.3.1.16 | KQC43355.1 | -
B-ketoacyl-CoA reductase ((S)-3-hydroxypalmitoyl-CoA) | 3-oxopalmitoyl-CoA + H+ + NADPH => (S)-3-hydroxypalmitoyl-CoA + NADP(+) | system | 1.1.1.330 | KQC45565.1 | -
B-hydroxyacyl-CoA dehydratase (trans-hexadec-2-enoyl-CoA) | (S)-3-hydroxypalmitoyl-CoA <=> H2O + trans-hexadec-2-enoyl-CoA | system | 4.2.1.134 | KQC43059.1 | -
trans-2-enoyl-CoA reductase (n-C16:0CoA) | H+ + NADPH + trans-hexadec-2-enoyl-CoA => NADP(+) + palmitoyl-CoA | system | 1.3.1.93 | KQC44979.1 | -
fatty-acid--CoA ligase (octanoate) | ATP + CoA + octanoate <=> AMP + diphosphate + octanoyl-CoA | system | 6.2.1.3 | KQC44326.1 | -
acyl-CoA oxidase (octanoyl-CoA) | octanoyl-CoA + oxygen => hydrogen peroxide + trans-oct-2-enoyl-CoA | system | 1.3.3.6 | KQC44054.1 | -
acetyl-CoA C-acyltransferase (decanoyl-CoA) | 3-oxolauroyl-CoA + CoA => acetyl-CoA + decanoyl-CoA | system | 2.3.1.16 | KQC43355.1 | -
acyl-CoA oxidase (decanoyl-CoA) | decanoyl-CoA + oxygen => hydrogen peroxide + trans-dec-2-enoyl-CoA | system | 1.3.3.6 | KQC44054.1 | -
fatty-acid--CoA ligase (decanoate) | ATP + CoA + decanoate <=> AMP + decanoyl-CoA + diphosphate | system | 6.2.1.3 | KQC44326.1 | -
enoyl-ACP reductase (butanoyl-ACP) | H+ + NADPH + trans-but-2-enoyl-ACP => NADP(+) + butanoyl-ACP | system | 1.3.1.104 | KQC45444.1 | -
enoyl-ACP reductase (hexanoyl-ACP) | H+ + NADPH + trans-hex-2-enoyl-ACP => NADP(+) + hexanoyl-ACP | system | 1.3.1.104 | KQC45444.1 | -
enoyl-ACP reductase (octanoyl-ACP) | H+ + NADPH + trans-oct-2-enoyl-ACP => NADP(+) + octanoyl-ACP | system | 1.3.1.104 | KQC45444.1 | -
acetyl-CoA C-acyltransferase (butanoyl-CoA) | CoA + 3-oxohexanoyl-CoA => acetyl-CoA + butanoyl-CoA | system | 2.3.1.16 | KQC43355.1 | -
acyl-CoA oxidase (butanoyl-CoA) | oxygen + butanoyl-CoA => hydrogen peroxide + but-2-enoyl-CoA | system | 1.3.3.6 | KQC44054.1 | -
acetyl-CoA C-acyltransferase (hexanoyl-CoA) | CoA + 3-oxooctanoyl-CoA => acetyl-CoA + hexanoyl-CoA | system | 2.3.1.16 | KQC43355.1 | -
acyl-CoA oxidase (hexanoyl-CoA) | oxygen + hexanoyl-CoA => hydrogen peroxide + trans-hex-2-enoyl-CoA | system | 1.3.3.6 | KQC44054.1 | -
acetyl-CoA C-acyltransferase (cis-tetradec-7-enoyl-CoA) | CoA + 3-oxo-cis-hexadec-9-enoyl-CoA => acetyl-CoA + cis-tetradec-7-enoyl-CoA | system | 2.3.1.16 | KQC43355.1 | -
acyl-CoA oxidase (cis-tetradec-7-enoyl-CoA) | oxygen + cis-tetradec-7-enoyl-CoA => hydrogen peroxide + trans-2,cis-7-tetradecadienoyl-CoA | system | 1.3.3.6 | KQC44054.1 | -
acetyl-CoA C-acyltransferase (cis-dodec-5-enoyl-CoA) | CoA + 3-oxo-cis-tetradec-7-enoyl-CoA => acetyl-CoA + cis-dodec-5-enoyl-CoA | system | 2.3.1.16 | KQC43355.1 | -
acyl-CoA oxidase (cis-dodec-5-enoyl-CoA) | oxygen + cis-dodec-5-enoyl-CoA => hydrogen peroxide + trans-2,cis-5-dodecadienoyl-CoA | system | 1.3.3.6 | KQC44054.1 | -
acetyl-CoA C-acyltransferase (cis-dec-3-enoyl-CoA) | CoA + 3-oxo-cis-dodec-5-enoyl-CoA => acetyl-CoA + cis-dec-3-enoyl-CoA | system | 2.3.1.16 | KQC43355.1 | -
acetyl-CoA C-acyltransferase (cis-hexadec-7-enoyl-CoA) | CoA + 3-oxo-cis-octadec-9-enoyl-CoA => acetyl-CoA + cis-hexadec-7-enoyl-CoA | system | 2.3.1.16 | KQC43355.1 | -
acyl-CoA oxidase (cis-hexadec-7-enoyl-CoA) | oxygen + cis-hexadec-7-enoyl-CoA => hydrogen peroxide + trans-2,cis-7-hexadecadienoyl-CoA | system | 1.3.3.6 | KQC44054.1 | -
acetyl-CoA C-acyltransferase (cis-tetradec-5-enoyl-CoA) | CoA + 3-oxo-cis-hexadec-7-enoyl-CoA => acetyl-CoA + cis-tetradec-5-enoyl-CoA | system | 2.3.1.16 | KQC43355.1 | -
acyl-CoA oxidase (cis-tetradec-5-enoyl-CoA) | oxygen + cis-tetradec-5-enoyl-CoA => hydrogen peroxide + trans-2,cis-5-tetradecadienoyl-CoA | system | 1.3.3.6 | KQC44054.1 | -
acetyl-CoA C-acyltransferase (cis-dodec-3-enoyl-CoA) | CoA + 3-oxo-cis-tetradec-5-enoyl-CoA => acetyl-CoA + cis-dodec-3-enoyl-CoA | system | 2.3.1.16 | KQC43355.1 | -

Subsystem: Fatty acid metabolism